A KEGG organism pathway
Organism: Paraburkholderia sprentiae (Prokaryotes > Bacteria > Betaproteobacteria > Paraburkholderia) (part 3 of 3)
Projected from a reference pathway through KEGG orthologs, so not all of it need apply to this organism.

Further reactions:
Cholesterol <=> Cholest-4-en-3-one. Cholesterol + Oxygen <=> Cholest-4-en-3-one + Hydrogen peroxide (R01459, EC 1.1.3.6). Catalysed by cholesterol oxidase: BJG93_17185.
Pyridoxine <=> Pyridoxal. Pyridoxine + NADP+ <=> Pyridoxal + NADPH + H+ (R01708, EC 1.1.1.65). Catalysed by pyridoxine 4-dehydrogenase: BJG93_17900.
Pyridoxamine <=> Pyridoxal. Pyridoxamine + H2O + Oxygen <=> Pyridoxal + Ammonia + Hydrogen peroxide (R01710, EC 1.4.3.5). Catalysed by pyridoxamine 5'-phosphate oxidase: pdxH (BJG93_16220).
Pyridoxine <=> Pyridoxal. Pyridoxine + Oxygen <=> Pyridoxal + Hydrogen peroxide (R01711, EC 1.4.3.5). Catalysed by pyridoxamine 5'-phosphate oxidase: pdxH.
L-Homoserine <=> O-Phospho-L-homoserine. ATP + L-Homoserine <=> ADP + O-Phospho-L-homoserine (R01771, EC 2.7.1.39). Catalysed by homoserine kinase type II: BJG93_20770.
O-Phospho-L-homoserine <=> L-Threonine. O-Phospho-L-homoserine + H2O <=> L-Threonine + Orthophosphate (R01466, EC 4.2.3.1). Catalysed by threonine synthase: thrC (BJG93_05945).
L-Threonine <=> Glycine. L-Threonine <=> Glycine + Acetaldehyde (R00751, EC 4.1.2.48). Catalysed by threonine aldolase: ltaE (BJG93_18550), BJG93_29750.
L-Homoserine <=> L-Aspartate 4-semialdehyde. L-Homoserine + NAD+ <=> L-Aspartate 4-semialdehyde + NADH + H+ (R01773, EC 1.1.1.3). Catalysed by homoserine dehydrogenase: BJG93_05950.
L-Homoserine <=> L-Aspartate 4-semialdehyde. L-Homoserine + NADP+ <=> L-Aspartate 4-semialdehyde + NADPH + H+ (R01775, EC 1.1.1.3). Catalysed by homoserine dehydrogenase: BJG93_05950.
L-Homoserine <=> O-Succinyl-L-homoserine. Succinyl-CoA + L-Homoserine <=> CoA + O-Succinyl-L-homoserine (R01777, EC 2.3.1.46). Catalysed by homoserine O-acetyltransferase/O-succinyltransferase: BJG93_05515, BJG93_12275, BJG93_29705.
Androstenedione <=> Androsta-1,4-diene-3,17-dione. Androstenedione + Acceptor <=> Androsta-1,4-diene-3,17-dione + Reduced acceptor (R09884, EC 1.3.99.4). Catalysed by 3-oxosteroid 1-dehydrogenase: BJG93_29220.
Pectate <=> Digalacturonate. Pectate + H2O <=> Digalacturonate + Pectate (R02360, EC 3.2.1.15). Catalysed by polygalacturonase: BJG93_23895, BJG93_31020, BJG93_31945.
L-Rhamnofuranose <=> L-Rhamnono-1,4-lactone. L-Rhamnofuranose + NAD+ <=> L-Rhamnono-1,4-lactone + NADH + H+ (R03942, EC 1.1.1.173). Catalysed by L-rhamnose 1-dehydrogenase: BJG93_25610.
L-Rhamnonate <=> 2-Dehydro-3-deoxy-L-rhamnonate. L-Rhamnonate <=> 2-Dehydro-3-deoxy-L-rhamnonate + H2O (R03774, EC 4.2.1.90). Catalysed by L-rhamnonate dehydratase: rhmD (BJG93_25605).
2-Dehydro-3-deoxy-L-rhamnonate <=> 2,4-Diketo-3-deoxy-L-fuconate. 2-Dehydro-3-deoxy-L-rhamnonate + NAD+ <=> 2,4-Diketo-3-deoxy-L-fuconate + NADH + H+ (R11339, EC 1.1.1.401). Catalysed by 2-dehydro-3-deoxy-L-rhamnonate dehydrogenase (NAD+): BJG93_25600.
2,4-Diketo-3-deoxy-L-fuconate <=> (S)-Lactate. 2,4-Diketo-3-deoxy-L-fuconate + H2O <=> (S)-Lactate + Pyruvate (R10691, EC 3.7.1.26). Catalysed by 2,4-didehydro-3-deoxy-L-rhamnonate hydrolase: BJG93_29670, BJG93_33930.
(4R,7R)-4-Isopropenyl-7-methyl-2-oxo-oxepanone <=> (3R)-6-Hydroxy-3-isopropenyl-heptanoate. (4R,7R)-4-Isopropenyl-7-methyl-2-oxo-oxepanone + H2O <=> (3R)-6-Hydroxy-3-isopropenyl-heptanoate (R06390, EC 3.1.1.83). Catalysed by epsilon-lactone hydrolase: BJG93_10875, BJG93_25335.
epsilon-Caprolactone <=> 6-Hydroxyhexanoic acid. epsilon-Caprolactone + H2O <=> 6-Hydroxyhexanoic acid (R03751, EC 3.1.1.17, 3.1.1.83). Catalysed by gluconolactonase: BJG93_23185, BJG93_30060; epsilon-lactone hydrolase: BJG93_10875, BJG93_25335.
N-Succinyl-LL-2,6-diaminoheptanedioate <=> LL-2,6-Diaminoheptanedioate. N-Succinyl-LL-2,6-diaminoheptanedioate + H2O <=> Succinate + LL-2,6-Diaminoheptanedioate (R02734, EC 3.5.1.18). Catalysed by succinyl-diaminopimelate desuccinylase: dapE (BJG93_03520).
LL-2,6-Diaminoheptanedioate <=> meso-2,6-Diaminoheptanedioate (R02735, EC 5.1.1.7). Catalysed by diaminopimelate epimerase: dapF (BJG93_12210).
meso-2,6-Diaminoheptanedioate <=> L-Lysine. meso-2,6-Diaminoheptanedioate <=> L-Lysine + CO2 (R00451, EC 4.1.1.20). Catalysed by diaminopimelate decarboxylase: lysA (BJG93_14200).
4-Hydroxy-3-methoxy-benzaldehyde <=> Vanillate. 4-Hydroxy-3-methoxy-benzaldehyde + NAD+ + H2O <=> Vanillate + NADH + H+ (R05699, EC 1.2.1.67). Catalysed by vanillin dehydrogenase: BJG93_19805.
Vanillate <=> 3,4-Dihydroxybenzoate. Vanillate + Oxygen + NADH + H+ <=> 3,4-Dihydroxybenzoate + NAD+ + H2O + Formaldehyde (R05274, EC 1.14.13.82). Catalysed by vanillate monooxygenase: BJG93_19170; vanillate monooxygenase ferredoxin subunit: BJG93_19165.
5-Carboxyvanillic acid <=> 4-[2-(5-Carboxy-2-hydroxy-3-methoxyphenyl)-2-oxoethylidene]-2-hydroxy-2-pentenedioate. 4-[2-(5-Carboxy-2-hydroxy-3-methoxyphenyl)-2-oxoethylidene]-2-hydroxy-2-pentenedioate + H2O <=> 5-Carboxyvanillic acid + 4-Methylene-2-oxoglutarate (R09277). Catalysed by OH-DDVA meta-cleavage compound hydrolase: BJG93_04565.
2-Carboxy-2,5-dihydro-5-oxofuran-2-acetate <=> 3-Carboxy-cis,cis-muconate (R03307, EC 5.5.1.2). Catalysed by 3-carboxy-cis,cis-muconate cycloisomerase: BJG93_23340.
2-Carboxy-2,5-dihydro-5-oxofuran-2-acetate <=> 2-Oxo-2,3-dihydrofuran-5-acetate. 2-Carboxy-2,5-dihydro-5-oxofuran-2-acetate <=> 2-Oxo-2,3-dihydrofuran-5-acetate + CO2 (R03470, EC 4.1.1.44). Catalysed by 4-carboxymuconolactone decarboxylase: BJG93_20065, pcaC (BJG93_23350), BJG93_25935, BJG93_28990, BJG93_31285.
3-Hydroxy-3-(4-methylpent-3-en-1-yl)glutaryl-CoA <=> 7-Methyl-3-oxo-6-octenoyl-CoA. 3-Hydroxy-3-(4-methylpent-3-en-1-yl)glutaryl-CoA <=> 7-Methyl-3-oxo-6-octenoyl-CoA + Acetate (R08090, EC 4.1.3.4). Catalysed by hydroxymethylglutaryl-CoA lyase: BJG93_09950, BJG93_11660.
7-Methyl-3-oxo-6-octenoyl-CoA <=> 5-Methylhex-4-enoyl-CoA + Acetyl-CoA. 7-Methyl-3-oxo-6-octenoyl-CoA + CoA <=> 5-Methylhex-4-enoyl-CoA + Acetyl-CoA (R08091, EC 2.3.1.16). Catalysed by acetyl-CoA acyltransferase: BJG93_10740.
(2E)-5-Methylhexa-2,4-dienoyl-CoA <=> 3-Hydroxy-5-methylhex-4-enoyl-CoA. (2E)-5-Methylhexa-2,4-dienoyl-CoA + H2O <=> 3-Hydroxy-5-methylhex-4-enoyl-CoA (R08093, EC 4.2.1.17). Catalysed by enoyl-CoA hydratase: BJG93_14895, BJG93_29365.
5-Methyl-3-oxo-4-hexenoyl-CoA <=> 3-Methylcrotonyl-CoA. 5-Methyl-3-oxo-4-hexenoyl-CoA + CoA <=> 3-Methylcrotonyl-CoA + Acetyl-CoA (R08095, EC 2.3.1.16). Catalysed by acetyl-CoA acyltransferase: BJG93_10740.
(S)-4-Hydroxymandelate <=> 4-Hydroxyphenylglyoxylate. (S)-4-Hydroxymandelate + Acceptor <=> 4-Hydroxyphenylglyoxylate + Reduced acceptor (R04160, EC 1.1.99.31). Catalysed by (S)-mandelate dehydrogenase: BJG93_28250.
4-Hydroxyphenylglyoxylate <=> 4-Hydroxybenzaldehyde. 4-Hydroxyphenylglyoxylate <=> 4-Hydroxybenzaldehyde + CO2 (R02672, EC 4.1.1.7). Catalysed by benzoylformate decarboxylase: mdlC (BJG93_33875).
Chloranil <=> Tetrachlorohydroquinone. Tetrachlorohydroquinone + NAD+ <=> Chloranil + NADH + H+ (R11585, EC 1.1.1.404). Catalysed by tetrachlorobenzoquinone reductase: BJG93_04570.
2-Chloromaleylacetate <=> 2-Maleylacetate. 2-Chloromaleylacetate + NADH <=> 2-Maleylacetate + NAD+ + Cl- (R05355, EC 1.3.1.32). Catalysed by maleylacetate reductase: BJG93_11800, BJG93_33885.
2-Aminoethylphosphonate <=> Phosphonoacetaldehyde. 2-Aminoethylphosphonate + Pyruvate <=> Phosphonoacetaldehyde + L-Alanine (R04152, EC 2.6.1.37). Catalysed by 2-aminoethylphosphonate-pyruvate transaminase: BJG93_04365, BJG93_18650.
O-Phospho-L-serine <=> 3-Phosphonooxypyruvate. O-Phospho-L-serine + 2-Oxoglutarate <=> 3-Phosphonooxypyruvate + L-Glutamate (R04173, EC 2.6.1.52). Catalysed by phosphoserine aminotransferase: serC (BJG93_01155), serC (BJG93_24160).
2,3,4,5-Tetrahydrodipicolinate <=> (2S,4S)-4-Hydroxy-2,3,4,5-tetrahydrodipicolinate. 2,3,4,5-Tetrahydrodipicolinate + NAD+ + H2O <=> (2S,4S)-4-Hydroxy-2,3,4,5-tetrahydrodipicolinate + NADH + H+ (R04198, EC 1.17.1.8). Catalysed by 4-hydroxy-tetrahydrodipicolinate reductase: dapB (BJG93_15415).
2,3,4,5-Tetrahydrodipicolinate <=> (2S,4S)-4-Hydroxy-2,3,4,5-tetrahydrodipicolinate. 2,3,4,5-Tetrahydrodipicolinate + NADP+ + H2O <=> (2S,4S)-4-Hydroxy-2,3,4,5-tetrahydrodipicolinate + NADPH + H+ (R04199, EC 1.17.1.8). Catalysed by 4-hydroxy-tetrahydrodipicolinate reductase: dapB.
3-Chloro-cis,cis-muconate <=> Protoanemonin. 3-Chloro-cis,cis-muconate <=> Protoanemonin + Hydrochloric acid + CO2 (R05390, EC 5.5.1.1). Catalysed by muconate cycloisomerase: BJG93_00445, BJG93_34195.
Protoanemonin <=> cis-Acetylacrylate. Protoanemonin + H2O <=> cis-Acetylacrylate (R05510, EC 3.1.1.45). Catalysed by carboxymethylenebutenolidase: BJG93_12040, BJG93_20730, BJG93_22120, BJG93_23105.
2-Bromomaleylacetate <=> 2-Maleylacetate. 2-Bromomaleylacetate + NADH + H+ <=> 2-Maleylacetate + NAD+ + Bromide (R07781, EC 1.3.1.32). Catalysed by maleylacetate reductase: BJG93_11800, BJG93_33885.
2,3,4,5-Tetrahydrodipicolinate <=> N-Succinyl-2-L-amino-6-oxoheptanedioate. Succinyl-CoA + 2,3,4,5-Tetrahydrodipicolinate + H2O <=> CoA + N-Succinyl-2-L-amino-6-oxoheptanedioate (R04365, EC 2.3.1.117). Catalysed by 2,3,4,5-tetrahydropyridine-2,6-dicarboxylate N-succinyltransferase: dapD (BJG93_03530).
N-Succinyl-LL-2,6-diaminoheptanedioate <=> N-Succinyl-2-L-amino-6-oxoheptanedioate. N-Succinyl-LL-2,6-diaminoheptanedioate + 2-Oxoglutarate <=> N-Succinyl-2-L-amino-6-oxoheptanedioate + L-Glutamate (R04475, EC 2.6.1.17). Catalysed by acetylornithine/N-succinyldiaminopimelate aminotransferase: BJG93_00240; N-succinyldiaminopimelate aminotransferase: dapC (BJG93_03535).
4-Carboxy-4-hydroxy-2-oxoadipate <=> (1E,3E)-4-Hydroxybuta-1,3-diene-1,2,4-tricarboxylate. 4-Carboxy-4-hydroxy-2-oxoadipate <=> (1E)-4-Oxobut-1-ene-1,2,4-tricarboxylate + H2O (R04478, EC 4.2.1.83). Catalysed by 4-oxalmesaconate hydratase: BJG93_19085, BJG93_19290.
cis-4-Carboxymethylenebut-2-en-4-olide <=> 2-Maleylacetate. cis-4-Carboxymethylenebut-2-en-4-olide + H2O <=> 2-Maleylacetate (R03893, EC 3.1.1.45). Catalysed by carboxymethylenebutenolidase: BJG93_12040, BJG93_20730, BJG93_22120, BJG93_23105.
Ethanol <=> Acetaldehyde. Ethanol + 2 Ferricytochrome c <=> 2 Ferrocytochrome c + Acetaldehyde + 2 H+ (R05198, EC 1.1.2.8). Catalysed by alcohol dehydrogenase (cytochrome c): BJG93_19660, BJG93_28155, BJG93_32655.
2-Chloroethanol <=> Chloroacetaldehyde. 2-Chloroethanol + 2 Ferricytochrome c <=> Chloroacetaldehyde + 2 Ferrocytochrome c + 2 H+ (R05285, EC 1.1.2.8). Catalysed by alcohol dehydrogenase (cytochrome c): BJG93_19660, BJG93_28155, BJG93_32655.
Chloroacetaldehyde <=> Chloroacetic acid. Chloroacetaldehyde + NAD+ + H2O <=> Chloroacetic acid + NADH + H+ (R05286, EC 1.2.1.3). Catalysed by aldehyde dehydrogenase (NAD+): BJG93_08780, BJG93_18705, BJG93_28860, BJG93_33745.
Chloroacetic acid <=> Glycolate. Chloroacetic acid + H2O <=> Glycolate + Hydrochloric acid (R05287, EC 3.8.1.2, 3.8.1.3). Catalysed by 2-haloacid dehalogenase: BJG93_03420, BJG93_14630, BJG93_28865, BJG93_32005; haloacetate dehalogenase: BJG93_11695.
4-Methylmuconolactone <=> 3-Methyl-cis,cis-hexadienedioate (R05300, EC 5.5.1.1). Catalysed by muconate cycloisomerase: BJG93_00445, BJG93_34195.
trans-3-Chloro-2-propene-1-ol <=> trans-3-Chloroallyl aldehyde. trans-3-Chloro-2-propene-1-ol + NAD+ <=> trans-3-Chloroallyl aldehyde + NADH + H+ (R05233, EC 1.1.1.1). Catalysed by S-(hydroxymethyl)glutathione dehydrogenase / alcohol dehydrogenase: BJG93_16055; alcohol dehydrogenase, propanol-preferring: BJG93_28275.
trans-3-Chloroallyl aldehyde <=> trans-3-Chloroacrylic acid. trans-3-Chloroallyl aldehyde + H2O <=> trans-3-Chloroacrylic acid + 2 H+ (R05237, EC 1.2.1.3). Catalysed by aldehyde dehydrogenase (NAD+): BJG93_08780, BJG93_18705, BJG93_28860, BJG93_33745.
cis-3-Chloro-2-propene-1-ol <=> cis-3-Chloroallyl aldehyde. cis-3-Chloro-2-propene-1-ol + NAD+ <=> cis-3-Chloroallyl aldehyde + NADH + H+ (R05234, EC 1.1.1.1). Catalysed by S-(hydroxymethyl)glutathione dehydrogenase / alcohol dehydrogenase: BJG93_16055; alcohol dehydrogenase, propanol-preferring: BJG93_28275.
cis-3-Chloroallyl aldehyde <=> cis-3-Chloroacrylic acid. cis-3-Chloroallyl aldehyde + H2O <=> cis-3-Chloroacrylic acid + 2 H+ (R05238, EC 1.2.1.3). Catalysed by aldehyde dehydrogenase (NAD+): BJG93_08780, BJG93_18705, BJG93_28860, BJG93_33745.
4-Hydroxyphthalate <=> 3-Hydroxybenzoate. 4-Hydroxyphthalate <=> 3-Hydroxybenzoate + CO2 (R05375, EC 4.1.1.55). Catalysed by 4,5-dihydroxyphthalate decarboxylase: BJG93_04710, BJG93_19260, BJG93_19295.
Fluorene <=> Fluoren-9-ol. Fluorene + Oxygen + NADH + H+ <=> Fluoren-9-ol + NAD+ + H2O (R05422, EC 1.14.12.12, 1.14.12.-). Catalysed by naphthalene 1,2-dioxygenase ferredoxin component: BJG93_04745.
Fluorene <=> (+)-(3S,4R)-cis-3,4-Dihydroxy-3,4-dihydrofluorene. Fluorene + Oxygen + NADH + H+ <=> (+)-(3S,4R)-cis-3,4-Dihydroxy-3,4-dihydrofluorene + NAD+ (R05423, EC 1.14.12.12). Catalysed by naphthalene 1,2-dioxygenase ferredoxin component: BJG93_04745.
Ethylbenzene <=> Styrene. Ethylbenzene <=> Styrene + 2 H+ (R05424, EC 1.14.12.12). Catalysed by naphthalene 1,2-dioxygenase ferredoxin component: BJG93_04745.
Ethylbenzene <=> (S)-1-Phenylethanol. Ethylbenzene + Oxygen + NADH + H+ <=> (S)-1-Phenylethanol + NAD+ + H2O (R05425, EC 1.14.12.12). Catalysed by naphthalene 1,2-dioxygenase ferredoxin component: BJG93_04745.
Acetophenone <=> 2-Hydroxyacetophenone. 2 Acetophenone + Oxygen <=> 2 2-Hydroxyacetophenone (R05427, EC 1.14.12.12). Catalysed by naphthalene 1,2-dioxygenase ferredoxin component: BJG93_04745.
Benzoylacetyl-CoA <=> Benzoyl-CoA. Benzoylacetyl-CoA + CoA <=> Benzoyl-CoA + Acetyl-CoA (R05506, EC 2.3.1.16). Catalysed by acetyl-CoA acyltransferase: BJG93_10740.
(S)-1-Phenylethanol <=> Acetophenone. (S)-1-Phenylethanol + Oxygen + NADH + H+ <=> Acetophenone + NAD+ + 2 H2O (R05426, EC 1.14.12.12). Catalysed by naphthalene 1,2-dioxygenase ferredoxin component: BJG93_04745.
3-(3-Hydroxyphenyl)propanoic acid <=> 3-(2,3-Dihydroxyphenyl)propanoate. 3-(3-Hydroxyphenyl)propanoic acid + Oxygen + NADH + H+ <=> 3-(2,3-Dihydroxyphenyl)propanoate + H2O + NAD+ (R06786, EC 1.14.13.127). Catalysed by 3-(3-hydroxy-phenyl)propionate hydroxylase: BJG93_23975.
Phenylpropanoate <=> cis-3-(Carboxy-ethyl)-3,5-cyclo-hexadiene-1,2-diol. Phenylpropanoate + Oxygen + NADH + H+ <=> cis-3-(Carboxy-ethyl)-3,5-cyclo-hexadiene-1,2-diol + NAD+ (R06782, EC 1.14.12.19). Catalysed by 3-phenylpropionate/trans-cinnamate dioxygenase ferredoxin reductase component: BJG93_04740, BJG93_29290, BJG93_33780; 3-phenylpropionate/trans-cinnamate dioxygenase ferredoxin component: BJG93_18215.
4-Chlorocatechol <=> 3-Chloro-cis,cis-muconate. 4-Chlorocatechol + Oxygen <=> 3-Chloro-cis,cis-muconate (R04258, EC 1.13.11.1). Catalysed by catechol 1,2-dioxygenase: catA.
cis-2-Chloro-4-carboxymethylenebut-2-en-1,4-olide <=> 2-Chloromaleylacetate. cis-2-Chloro-4-carboxymethylenebut-2-en-1,4-olide + H2O <=> 2-Chloromaleylacetate (R05511, EC 3.1.1.45). Catalysed by carboxymethylenebutenolidase: BJG93_12040, BJG93_20730, BJG93_22120, BJG93_23105.
trans-4-Carboxymethylenebut-2-en-4-olide <=> 2-Maleylacetate. trans-4-Carboxymethylenebut-2-en-4-olide + H2O <=> 2-Maleylacetate (R06838, EC 3.1.1.45). Catalysed by carboxymethylenebutenolidase: BJG93_12040, BJG93_20730, BJG93_22120, BJG93_23105.
Urea-1-carboxylate <=> CO2. Urea-1-carboxylate + H2O <=> 2 CO2 + 2 Ammonia (R00005, EC 3.5.1.54). Catalysed by allophanate hydrolase: atzF (BJG93_20130), atzF (BJG93_33420).
Biuret <=> Urea-1-carboxylate. Biuret + H2O <=> Urea-1-carboxylate + Ammonia (R05563, EC 3.5.1.84). Catalysed by biuret amidohydrolase: BJG93_20095, BJG93_20110.
Ferulate <=> Feruloyl-CoA. Ferulate + CoA + ATP <=> Feruloyl-CoA + Products of ATP breakdown (R05744, EC 6.2.1.34). Catalysed by trans-feruloyl-CoA synthase: BJG93_19800, BJG93_29035.
N-Cyclohexylformamide <=> Cyclohexyl isocyanide. N-Cyclohexylformamide <=> Cyclohexyl isocyanide + H2O (R05771, EC 4.2.1.103). Catalysed by cyclohexyl-isocyanide hydratase: BJG93_19305.
(4S,7R)-4-Isopropenyl-7-methyl-2-oxo-oxepanone <=> (3S)-6-Hydroxy-3-isopropenyl-heptanoate. (4S,7R)-4-Isopropenyl-7-methyl-2-oxo-oxepanone + H2O <=> (3S)-6-Hydroxy-3-isopropenyl-heptanoate (R06392, EC 3.1.1.83). Catalysed by epsilon-lactone hydrolase: BJG93_10875, BJG93_25335.
2,5-Dichloro-carboxymethylenebut-2-en-4-olide <=> 2,5-Dichloro-4-oxohex-2-enedioate. 2,5-Dichloro-carboxymethylenebut-2-en-4-olide + H2O <=> 2,5-Dichloro-4-oxohex-2-enedioate (R06835, EC 3.1.1.45). Catalysed by carboxymethylenebutenolidase: BJG93_12040, BJG93_20730, BJG93_22120, BJG93_23105.
2,5-Dichloro-4-oxohex-2-enedioate <=> 2-Chloro-3-oxoadipate. 2,5-Dichloro-4-oxohex-2-enedioate + 2 NADH + 2 H+ <=> 2-Chloro-3-oxoadipate + Hydrochloric acid + 2 NAD+ (R06848, EC 1.3.1.32). Catalysed by maleylacetate reductase: BJG93_11800, BJG93_33885.
4-Hydroxyphenacyl alcohol <=> 4-Hydroxybenzoate. 4-Hydroxyphenacyl alcohol + Oxygen <=> 4-Hydroxybenzoate + Formate (R01305, EC 1.13.11.41). Catalysed by 2,4'-dihydroxyacetophenone dioxygenase: BJG93_26710.
1-Methylnaphthalene <=> cis-1,2-Dihydroxy-1,2-dihydro-8-methylnaphthalene. 1-Methylnaphthalene + Oxygen + NADH + H+ <=> cis-1,2-Dihydroxy-1,2-dihydro-8-methylnaphthalene + NAD+ (R06909, EC 1.14.12.12). Catalysed by naphthalene 1,2-dioxygenase ferredoxin component: BJG93_04745.
1-Hydroxymethylnaphthalene <=> 1-Naphthaldehyde. 1-Hydroxymethylnaphthalene + NAD+ <=> 1-Naphthaldehyde + NADH + H+ (R06917, EC 1.1.1.1). Catalysed by S-(hydroxymethyl)glutathione dehydrogenase / alcohol dehydrogenase: BJG93_16055; alcohol dehydrogenase, propanol-preferring: BJG93_28275.
(2-Naphthyl)methanol <=> 2-Naphthaldehyde. (2-Naphthyl)methanol + NAD+ <=> 2-Naphthaldehyde + NADH + H+ (R06927, EC 1.1.1.1). Catalysed by S-(hydroxymethyl)glutathione dehydrogenase / alcohol dehydrogenase: BJG93_16055; alcohol dehydrogenase, propanol-preferring: BJG93_28275.
(2-Naphthyl)methanol <=> cis-1,2-Dihydroxy-1,2-dihydro-7-hydroxymethylnaphthalene. (2-Naphthyl)methanol + Oxygen + NADH + H+ <=> cis-1,2-Dihydroxy-1,2-dihydro-7-hydroxymethylnaphthalene + NAD+ (R06930, EC 1.14.12.12). Catalysed by naphthalene 1,2-dioxygenase ferredoxin component: BJG93_04745.
2-Methylnaphthalene <=> cis-1,2-Dihydroxy-1,2-dihydro-7-methylnaphthalene. 2-Methylnaphthalene + Oxygen + NADH + H+ <=> cis-1,2-Dihydroxy-1,2-dihydro-7-methylnaphthalene + NAD+ (R06937, EC 1.14.12.12). Catalysed by naphthalene 1,2-dioxygenase ferredoxin component: BJG93_04745.
2-Phenylacetamide <=> Phenylacetic acid. 2-Phenylacetamide + H2O <=> Phenylacetic acid + Ammonia (R02540, EC 3.5.1.4). Catalysed by amidase: BJG93_05505, BJG93_12045, BJG93_25245, BJG93_25265.
Phenylacetonitrile <=> Phenylacetic acid. Phenylacetonitrile + 2 H2O <=> Phenylacetic acid + Ammonia (R07855, EC 3.5.5.1). Catalysed by nitrilase: BJG93_31145.
(S)-Mandelate <=> alpha-Oxo-benzeneacetic acid. (S)-Mandelate + FMN <=> alpha-Oxo-benzeneacetic acid + Reduced FMN (R07664, EC 1.1.99.31). Catalysed by (S)-mandelate dehydrogenase: BJG93_28250.
alpha-Oxo-benzeneacetic acid <=> Benzaldehyde. alpha-Oxo-benzeneacetic acid <=> Benzaldehyde + CO2 (R01764, EC 4.1.1.7). Catalysed by benzoylformate decarboxylase: mdlC.
Anthracene <=> Anthracene-cis-1,2-dihydrodiol. Anthracene + Oxygen + NADH + H+ <=> Anthracene-cis-1,2-dihydrodiol + NAD+ (R07704, EC 1.14.12.12). Catalysed by naphthalene 1,2-dioxygenase ferredoxin component: BJG93_04745.
Nitrobenzene <=> Catechol. Nitrobenzene + Oxygen + NADH + H+ <=> Catechol + Nitrite + NAD+ (R07706, EC 1.14.12.23). Catalysed by naphthalene 1,2-dioxygenase ferredoxin component: BJG93_04745.
Benzonitrile <=> Benzoate. Benzonitrile + 2 H2O <=> Benzoate + Ammonia (R05591, EC 3.5.5.1). Catalysed by nitrilase: BJG93_31145.
Benzamide <=> Benzoate. Benzamide + H2O <=> Benzoate + Ammonia (R05590, EC 3.5.1.4). Catalysed by amidase: BJG93_05505, BJG93_12045, BJG93_25245, BJG93_25265.
Trinitrotoluene <=> 4-Hydroxylamino-2,6-dinitrotoluene. Trinitrotoluene + 2 NADPH + 2 H+ <=> 4-Hydroxylamino-2,6-dinitrotoluene + 2 NADP+ + H2O (R08014, EC 1.-.-.-). Catalysed by N-ethylmaleimide reductase: BJG93_16795.
Trinitrotoluene <=> 4-Hydroxylamino-2,6-dinitrotoluene. Trinitrotoluene + 2 NADH + 2 H+ <=> 4-Hydroxylamino-2,6-dinitrotoluene + 2 NAD+ + H2O (R08017, EC 1.-.-.-). Catalysed by N-ethylmaleimide reductase: BJG93_16795.
Trinitrotoluene <=> 2-Hydroxylamino-4,6-dinitrotoluene. Trinitrotoluene + 2 NADH + 2 H+ <=> 2-Hydroxylamino-4,6-dinitrotoluene + 2 NAD+ + H2O (R08042, EC 1.-.-.-). Catalysed by N-ethylmaleimide reductase: BJG93_16795.
2-Fluorobenzoate <=> 2-Fluorocyclohexadiene-cis,cis-1,2-diol-1-carboxylate. 2-Fluorobenzoate + NADH + H+ + Oxygen <=> 2-Fluorocyclohexadiene-cis,cis-1,2-diol-1-carboxylate + NAD+ (R08100, EC 1.14.12.10). Catalysed by benzoate/toluate 1,2-dioxygenase subunit alpha: benA; benzoate/toluate 1,2-dioxygenase subunit beta: benB; benzoate/toluate 1,2-dioxygenase reductase component: BJG93_32095.
2-Fluorobenzoate <=> 6-Fluorocyclohexadiene-cis,cis-1,2-diol-1-carboxylate. 2-Fluorobenzoate + NADH + H+ + Oxygen <=> 6-Fluorocyclohexadiene-cis,cis-1,2-diol-1-carboxylate + NAD+ (R08101, EC 1.14.12.10). Catalysed by benzoate/toluate 1,2-dioxygenase subunit alpha: benA; benzoate/toluate 1,2-dioxygenase subunit beta: benB; benzoate/toluate 1,2-dioxygenase reductase component: BJG93_32095.
3-Fluorocatechol <=> 2-Fluoro-cis,cis-muconate. 3-Fluorocatechol + Oxygen <=> 2-Fluoro-cis,cis-muconate (R08114, EC 1.13.11.1). Catalysed by catechol 1,2-dioxygenase: catA.
5-Fluoromuconolactone <=> 2-Maleylacetate. 5-Fluoromuconolactone + H2O <=> 2-Maleylacetate + Hydrofluoric acid (R08120, EC 3.1.1.45). Catalysed by carboxymethylenebutenolidase: BJG93_12040, BJG93_20730, BJG93_22120, BJG93_23105.
4-Fluorocatechol <=> 3-Fluoro-cis,cis-muconate. 4-Fluorocatechol + Oxygen <=> 3-Fluoro-cis,cis-muconate (R08115, EC 1.13.11.1). Catalysed by catechol 1,2-dioxygenase: catA.
3-Fluoro-cis,cis-muconate <=> 4-Fluoromuconolactone (R08116, EC 5.5.1.1). Catalysed by muconate cycloisomerase: BJG93_00445, BJG93_34195.
4-Fluoromuconolactone <=> 2-Maleylacetate. 4-Fluoromuconolactone + H2O <=> 2-Maleylacetate + Hydrofluoric acid (R08121, EC 3.1.1.45). Catalysed by carboxymethylenebutenolidase: BJG93_12040, BJG93_20730, BJG93_22120, BJG93_23105.
3-Fluorobenzoate <=> 3-Fluorocyclohexadiene-cis,cis-1,2-diol-1-carboxylate. 3-Fluorobenzoate + NADH + Oxygen + H+ <=> 3-Fluorocyclohexadiene-cis,cis-1,2-diol-1-carboxylate + NAD+ (R08108, EC 1.14.12.10). Catalysed by benzoate/toluate 1,2-dioxygenase subunit alpha: benA; benzoate/toluate 1,2-dioxygenase subunit beta: benB; benzoate/toluate 1,2-dioxygenase reductase component: BJG93_32095.
3-Fluorocyclohexadiene-cis,cis-1,2-diol-1-carboxylate <=> 3-Fluorocatechol. 3-Fluorocyclohexadiene-cis,cis-1,2-diol-1-carboxylate + NAD+ <=> 3-Fluorocatechol + NADH + CO2 + H+ (R08111, EC 1.3.1.25). Catalysed by dihydroxycyclohexadiene carboxylate dehydrogenase: BJG93_32100.
3-Fluorobenzoate <=> 5-Fluorocyclohexadiene-cis,cis-1,2-diol-1-carboxylate. 3-Fluorobenzoate + NADH + H+ + Oxygen <=> 5-Fluorocyclohexadiene-cis,cis-1,2-diol-1-carboxylate + NAD+ (R08109, EC 1.14.12.10). Catalysed by benzoate/toluate 1,2-dioxygenase subunit alpha: benA; benzoate/toluate 1,2-dioxygenase subunit beta: benB; benzoate/toluate 1,2-dioxygenase reductase component: BJG93_32095.
5-Fluorocyclohexadiene-cis,cis-1,2-diol-1-carboxylate <=> 4-Fluorocatechol. 5-Fluorocyclohexadiene-cis,cis-1,2-diol-1-carboxylate + NAD+ <=> 4-Fluorocatechol + NADH + CO2 + H+ (R08112, EC 1.3.1.25). Catalysed by dihydroxycyclohexadiene carboxylate dehydrogenase: BJG93_32100.
4-Fluorobenzoate <=> 4-Fluorocyclohexadiene-cis,cis-1,2-diol-1-carboxylate. 4-Fluorobenzoate + NADH + H+ + Oxygen <=> 4-Fluorocyclohexadiene-cis,cis-1,2-diol-1-carboxylate + NAD+ (R08110, EC 1.14.12.10). Catalysed by benzoate/toluate 1,2-dioxygenase subunit alpha: benA; benzoate/toluate 1,2-dioxygenase subunit beta: benB; benzoate/toluate 1,2-dioxygenase reductase component: BJG93_32095.
4-Fluorocyclohexadiene-cis,cis-1,2-diol-1-carboxylate <=> 4-Fluorocatechol. 4-Fluorocyclohexadiene-cis,cis-1,2-diol-1-carboxylate + NAD+ <=> 4-Fluorocatechol + NADH + CO2 + H+ (R08113, EC 1.3.1.25). Catalysed by dihydroxycyclohexadiene carboxylate dehydrogenase: BJG93_32100.
L-Fucose <=> L-Fucono-1,5-lactone. L-Fucose + NAD+ <=> L-Fucono-1,5-lactone + NADH + H+ (R08926, EC 1.1.1.122). Catalysed by D-threo-aldose 1-dehydrogenase: BJG93_21195.
L-Fucono-1,5-lactone <=> L-Fuconate. L-Fucono-1,5-lactone + H2O <=> L-Fuconate (R10689, EC 3.1.1.120). Catalysed by L-fucono-1,5-lactonase: BJG93_21190.
L-Fuconate <=> 2-Dehydro-3-deoxy-L-fuconate. L-Fuconate <=> 2-Dehydro-3-deoxy-L-fuconate + H2O (R03688, EC 4.2.1.68). Catalysed by L-fuconate dehydratase: BJG93_22600.
2-Dehydro-3-deoxy-L-fuconate <=> 2,4-Diketo-3-deoxy-L-fuconate. 2-Dehydro-3-deoxy-L-fuconate + NAD+ <=> 2,4-Diketo-3-deoxy-L-fuconate + NADH + H+ (R10690, EC 1.1.1.434). Catalysed by 2-dehydro-3-deoxy-L-fuconate 4-dehydrogenase: BJG93_21185.
Tetrachlorocatechol <=> Tetrachloro-cis,cis-muconate. Tetrachlorocatechol + Oxygen <=> Tetrachloro-cis,cis-muconate (R09134, EC 1.13.11.1). Catalysed by catechol 1,2-dioxygenase: catA.
2,3,5-Trichlorodienelactone <=> 2,3,5-Trichloromaleylacetate. 2,3,5-Trichlorodienelactone + H2O <=> 2,3,5-Trichloromaleylacetate (R09136, EC 3.1.1.45). Catalysed by carboxymethylenebutenolidase: BJG93_12040, BJG93_20730, BJG93_22120, BJG93_23105.
2,3,5-Trichloromaleylacetate <=> 2,4-Dichloro-3-oxoadipate. 2,3,5-Trichloromaleylacetate + 2 NADH + 2 H+ <=> 2,4-Dichloro-3-oxoadipate + 2 NAD+ + Hydrochloric acid (R09137, EC 1.3.1.32). Catalysed by maleylacetate reductase: BJG93_11800, BJG93_33885.
2,3,5-Trichloromaleylacetate <=> 2,4-Dichloro-3-oxoadipate. 2,3,5-Trichloromaleylacetate + 2 NADPH + 2 H+ <=> 2,4-Dichloro-3-oxoadipate + 2 NADP+ + Hydrochloric acid (R09138, EC 1.3.1.32). Catalysed by maleylacetate reductase: BJG93_11800, BJG93_33885.
Benzo[a]pyrene <=> Benzo[a]pyrene-cis-9,10-dihydrodiol. Benzo[a]pyrene + Oxygen + NADH + H+ <=> Benzo[a]pyrene-cis-9,10-dihydrodiol + NAD+ (R09159, EC 1.14.12.12). Catalysed by naphthalene 1,2-dioxygenase ferredoxin component: BJG93_04745.
3-Chloro-2-methyldienelactone <=> 3-Chloro-2-methylmaleylacetate. 3-Chloro-2-methyldienelactone + H2O <=> 3-Chloro-2-methylmaleylacetate (R09220, EC 3.1.1.45). Catalysed by carboxymethylenebutenolidase: BJG93_12040, BJG93_20730, BJG93_22120, BJG93_23105.
2-Chloro-5-methyl-cis-dienelactone <=> 2-Chloro-5-methylmaleylacetate. 2-Chloro-5-methyl-cis-dienelactone + H2O <=> 2-Chloro-5-methylmaleylacetate (R09222, EC 3.1.1.45). Catalysed by carboxymethylenebutenolidase: BJG93_12040, BJG93_20730, BJG93_22120, BJG93_23105.
2-Chloro-5-methylmaleylacetate <=> 5-Methylmaleylacetate. 2-Chloro-5-methylmaleylacetate + NADH + H+ <=> 5-Methylmaleylacetate + NAD+ + Hydrochloric acid (R09223, EC 1.3.1.32). Catalysed by maleylacetate reductase: BJG93_11800, BJG93_33885.
5-Methylmaleylacetate <=> 2-Methyl-3-oxoadipate. 5-Methylmaleylacetate + NADH + H+ <=> 2-Methyl-3-oxoadipate + NAD+ (R09224, EC 1.3.1.32). Catalysed by maleylacetate reductase: BJG93_11800, BJG93_33885.
2,4-Dinitrotoluene <=> 4-Methyl-5-nitrocatechol. 2,4-Dinitrotoluene + NADH + Oxygen + H+ <=> 4-Methyl-5-nitrocatechol + NAD+ + Nitrite (R09233, EC 1.14.12.24). Catalysed by naphthalene 1,2-dioxygenase ferredoxin component: BJG93_04745.
3-O-Methylgallate <=> 2-Pyrone-4,6-dicarboxylate. 3-O-Methylgallate + Oxygen <=> 2-Pyrone-4,6-dicarboxylate + Methanol (R04280, EC 1.13.11.-). Catalysed by 3-O-methylgallate 3,4-dioxygenase: BJG93_04560.
3-O-Methylgallate <=> 4-Carboxy-2-hydroxy-6-methoxy-6-oxohexa-2,4-dienoate. 3-O-Methylgallate + Oxygen <=> 4-Carboxy-2-hydroxy-6-methoxy-6-oxohexa-2,4-dienoate (R09272, EC 1.13.11.-). Catalysed by 3-O-methylgallate 3,4-dioxygenase: BJG93_04560.
Ethanol <=> Acetaldehyde. Ethanol + Ubiquinone <=> Acetaldehyde + Ubiquinol (R09479, EC 1.1.5.5). Catalysed by alcohol dehydrogenase (quinone), cytochrome c subunit: BJG93_16805, BJG93_19125.
1D-chiro-Inositol <=> 1-Keto-D-chiro-inositol. 1D-chiro-Inositol + NAD+ <=> 1-Keto-D-chiro-inositol + NADH + H+ (R09951, EC 1.1.1.369). Catalysed by myo-inositol 2-dehydrogenase / D-chiro-inositol 1-dehydrogenase: iolG, BJG93_02135.
scyllo-Inositol <=> 2,4,6/3,5-Pentahydroxycyclohexanone. scyllo-Inositol + NADP+ <=> 2,4,6/3,5-Pentahydroxycyclohexanone + NADPH + H+ (R09954, EC 1.1.1.-). Catalysed by scyllo-inositol 2-dehydrogenase (NADP+): BJG93_06350.
Methanesulfonic acid <=> Sulfite. Methanesulfonic acid + Reduced FMN + Oxygen <=> FMN + Sulfite + H2O + Formaldehyde (R10206, EC 1.14.14.34, 1.14.14.5). Catalysed by FMN reductase: BJG93_25565; alkanesulfonate monooxygenase: ssuD (BJG93_06250), BJG93_28370.
L-Rhamnose <=> L-Rhamnono-1,4-lactone. L-Rhamnose + NADP+ <=> L-Rhamnono-1,4-lactone + NADPH + H+ (R10788, EC 1.1.1.377, 1.1.1.378). Catalysed by L-rhamnose 1-dehydrogenase: BJG93_25610.
L-Rhamnose <=> L-Rhamnono-1,4-lactone. L-Rhamnose + NAD+ <=> L-Rhamnono-1,4-lactone + NADH + H+ (R10995, EC 1.1.1.378). Catalysed by L-rhamnose 1-dehydrogenase: BJG93_25610.
2,4-Dimethylphenol <=> 4-Hydroxy-3-methylbenzaldehyde. 2,4-Dimethylphenol + 4 Oxidized azurin + H2O <=> 4-Hydroxy-3-methylbenzaldehyde + 4 Reduced azurin + 4 H+ (R11194, EC 1.17.9.1). Catalysed by 4-cresol dehydrogenase (hydroxylating) flavoprotein subunit: BJG93_06750.
Oxamate <=> Ammonia + Oxalate. Oxamate + H2O <=> Oxalate + Ammonia (R11617, EC 3.5.1.126). Catalysed by oxamate amidohydrolase: BJG93_25460.
3,24-Dioxocholest-4-en-26-oyl-CoA <=> 3-Oxochol-4-en-24-oyl-CoA. 3,24-Dioxocholest-4-en-26-oyl-CoA + CoA <=> 3-Oxochol-4-en-24-oyl-CoA + Propanoyl-CoA (R13467, EC 2.3.1.16). Catalysed by acetyl-CoA acyltransferase: BJG93_10740.
3,22-Dioxochol-4-en-24-oyl-CoA <=> 3-Oxopregnene-20-carboxyl-CoA. 3,22-Dioxochol-4-en-24-oyl-CoA + CoA <=> 3-Oxopregnene-20-carboxyl-CoA + Acetyl-CoA (R13471, EC 2.3.1.16). Catalysed by acetyl-CoA acyltransferase: BJG93_10740.
3-[(3aS,4S,5R,7aS)-5-Hydroxy-7a-methyl-1-oxooctahydro-1H-inden-4-yl]-3-oxopropanoyl-CoA <=> (3aS,4S,5R,7aS)-5-Hydroxy-7a-methyl-1-oxooctahydro-1H-indene-4-carboxyl-CoA + Acetyl-CoA. 3-[(3aS,4S,5R,7aS)-5-Hydroxy-7a-methyl-1-oxooctahydro-1H-inden-4-yl]-3-oxopropanoyl-CoA + CoA <=> (3aS,4S,5R,7aS)-5-Hydroxy-7a-methyl-1-oxooctahydro-1H-indene-4-carboxyl-CoA + Acetyl-CoA (R13479, EC 2.3.1.16). Catalysed by acetyl-CoA acyltransferase: BJG93_10740.
9-Carboxy-6-methyl-3,7-dioxononanoyl-CoA <=> 7-Carboxy-4-methyl-5-oxoheptanoyl-CoA. 9-Carboxy-6-methyl-3,7-dioxononanoyl-CoA + CoA <=> 7-Carboxy-4-methyl-5-oxoheptanoyl-CoA + Acetyl-CoA (R13483, EC 2.3.1.16). Catalysed by acetyl-CoA acyltransferase: BJG93_10740.
Guanidine <=> Carboxyguanidine. ATP + Guanidine + HCO3- <=> ADP + Orthophosphate + Carboxyguanidine (R13626, EC 6.3.4.26). Catalysed by urea/guanidine carboxylase: uca (BJG93_15790), uca (BJG93_33415).

Other genes on the map:
BJG93_24020: ribose ABC transporter [K02431; EC 5.1.3.29]
fdx (BJG93_02960): ISC system 2Fe-2S type ferredoxin [K04755]
BJG93_29285: 2Fe-2S iron-sulfur cluster binding domain-containing protein [K04755]
BJG93_19335: calcium incorporation protein MxaA [K16256]
BJG93_19330: VWA domain-containing protein [K16257]
BJG93_19325: tetratricopeptide repeat protein [K16258]
BJG93_19320: MxaL protein [K16259]
BJG93_19810: p-hydroxycinnamoyl CoA hydratase/lyase [K18383; EC 4.1.2.61]

The pathway described above: Microbial metabolism in diverse environments - Paraburkholderia sprentiae
KEGG pathway pspw01120

Modules complete in this genome:
Pentose phosphate pathway (Pentose phosphate cycle) (M00004)
Pentose phosphate pathway, oxidative phase, glucose-6P => ribulose-5P (M00006)
Pentose phosphate pathway, non-oxidative phase, fructose-6P => ribose-5P (M00007)
Entner-Doudoroff pathway, glucose-6P => glyceraldehyde-3P + pyruvate (M00008)
Assimilatory sulfate reduction, sulfate => H2S (M00176)
Benzoate degradation, benzoate => catechol / methylbenzoate => methylcatechol (M00551)
Catechol ortho-cleavage, catechol => 3-oxoadipate (M00568)
Phosphate acetyltransferase-acetate kinase pathway, acetyl-CoA => acetate (M00579)
CAM (Crassulacean acid metabolism), dark (M00168)
Reductive pentose phosphate cycle (Calvin cycle) (M00165)
Nitrogen fixation, nitrogen => ammonia (M00175)
Ectoine degradation, ectoine => aspartate (M00919)
Dimethylsulfoniopropionate (DMSP) degradation, cleavage pathway, DMSP => acetyl-CoA (M00991)
Methylcitrate cycle (M00982)
